filtered-Reactions.tbl (DriesClose/Validation-PaRMMoSaHN): poly(ribitol phosphate) wall teichoic acid biosynthesis I (B. subtilis)
Organism: an organism or community that the file does not name
4 reactions and 12 genes.

1. ATP phosphohydrolase (protein-secreting), EC 7.1.2.2, 3.6.3.14
   H2O + ATP -> H+ + ADP + Phosphate  (cytosol)
   Genes: ((NOEMGP_14050 or NOEMGP_15090 or NOEMGP_17250) and NOEMGP_17260) or NOEMGP_01070 or NOEMGP_04940 or NOEMGP_05380 or NOEMGP_08180 or NOEMGP_16525 or NOEMGP_16685 or NOEMGP_21585

2. UDP-N-acetyl-D-glucosamine 2-epimerase, EC 5.1.3.14
   H2O + UDP-N-acetylglucosamine -> UDP + N-Acetyl-D-mannosamine  (cytosol)
   Genes: NOEMGP_17140

3. UDP-N-acetyl-D-glucosamine 2-epimerase, EC 5.1.3.14
   UDP-N-acetylglucosamine <-> UDP-N-acetyl-D-mannosamine  (cytosol)
   Genes: NOEMGP_17140

4. N-acetyl-D-mannosamine N-acetylmannosaminohydrolase, EC 5.1.3.14
   H2O + UDP-N-acetyl-D-mannosamine -> UDP + N-Acetyl-D-mannosamine  (cytosol)
   Genes: NOEMGP_17140